# One carbon pool by folate - Klebsiella pneumoniae subsp. pneumoniae KPNIH10
KEGG pathway kpc00670
Organism: Klebsiella pneumoniae subsp. pneumoniae KPNIH10 (Prokaryotes > Bacteria > Enterobacteria > Klebsiella)
Genes are placed on KEGG's reference pathway by orthology. The organism may not use every step.
Class: Metabolism > Metabolism of cofactors and vitamins

[Methionine degradation (module M00035, complete in this genome)]
Step 1: L-Methionine => S-Adenosyl-L-methionine. Orthophosphate + Diphosphate + S-Adenosyl-L-methionine <=> ATP + L-Methionine + H2O (R00177, EC 2.5.1.6). Catalysed by S-adenosylmethionine synthetase: KPNIH10_22135.
Step 2: S-Adenosyl-L-methionine => S-Adenosyl-L-homocysteine. S-Adenosyl-L-methionine + DNA cytosine <=> S-Adenosyl-L-homocysteine + 5-Methylcytosine in DNA (R04858, EC 2.1.1.37). Catalysed by DNA (cytosine-5)-methyltransferase 1: KPNIH10_16910.
Step 3: S-Adenosyl-L-homocysteine => L-Homocysteine. S-Adenosyl-L-homocysteine + H2O <=> Adenosine + L-Homocysteine (R00192, EC 3.13.2.1). Catalysed by adenosylhomocysteinase: KPNIH10_17235.
Step 4: L-Serine + L-Homocysteine => L-Cystathionine. L-Serine + L-Homocysteine <=> L-Cystathionine + H2O (R01290, EC 4.2.1.22). Catalysed by cystathionine beta-synthase: KPNIH10_22595.

[Betaine biosynthesis, choline => betaine (module M00555, complete in this genome)]
Step 1: Choline => Betaine aldehyde. Choline + Acceptor <=> Betaine aldehyde + Reduced acceptor (R01025, EC 1.1.99.1). Catalysed by choline dehydrogenase: KPNIH10_07075.
Step 2: Betaine aldehyde => Betaine. Betaine aldehyde + NAD+ + H2O <=> Betaine + NADH + 2 H+ (R02565, EC 1.2.1.8). Catalysed by betaine-aldehyde dehydrogenase: KPNIH10_07080. Alternatively: Betaine aldehyde + NADP+ + H2O <=> Betaine + NADPH + 2 H+ (R02566, EC 1.2.1.8). Catalysed by betaine-aldehyde dehydrogenase: KPNIH10_07080.

[C1-unit interconversion, prokaryotes (module M00140, partly present)]
Step 1: Tetrahydrofolate <=> 5,10-Methylenetetrahydrofolate. 5,10-Methylenetetrahydrofolate + Glycine + H2O <=> Tetrahydrofolate + L-Serine (R00945, EC 2.1.2.1). Catalysed by glycine hydroxymethyltransferase: KPNIH10_19540.
Step 2: 5,10-Methylenetetrahydrofolate <=> 5,10-Methenyltetrahydrofolate. 5,10-Methylenetetrahydrofolate + NADP+ <=> 5,10-Methenyltetrahydrofolate + NADPH (R01220, EC 1.5.1.5). Catalysed by methylenetetrahydrofolate dehydrogenase (NADP+) / methenyltetrahydrofolate cyclohydrolase: KPNIH10_06150.
Step 3: 5,10-Methenyltetrahydrofolate <=> 10-Formyltetrahydrofolate. 5,10-Methenyltetrahydrofolate + H2O <=> 10-Formyltetrahydrofolate + H+ (R01655, EC 3.5.4.9). Catalysed by methylenetetrahydrofolate dehydrogenase (NADP+) / methenyltetrahydrofolate cyclohydrolase: KPNIH10_06150.
Step 4: 10-Formyltetrahydrofolate <=> Tetrahydrofolate. Reaction R00943. No gene is listed for this step.

[Further reactions]
L-Cystathionine => L-Cysteine. L-Cystathionine + H2O <=> L-Cysteine + Ammonia + 2-Oxobutanoate (R01001, EC 4.4.1.1). Catalysed by cystathionine gamma-lyase: KPNIH10_22600.
5-Methyltetrahydrofolate <=> Tetrahydrofolate. 5-Methyltetrahydrofolate + L-Homocysteine <=> Tetrahydrofolate + L-Methionine (R00946, EC 2.1.1.13). Catalysed by 5-methyltetrahydrofolate--homocysteine methyltransferase: metH (KPNIH10_01275).
Tetrahydrofolate <=> 5,10-Methylenetetrahydrofolate. [Protein]-S8-aminomethyldihydrolipoyllysine + Tetrahydrofolate <=> Dihydrolipoylprotein + 5,10-Methylenetetrahydrofolate + Ammonia (R04125, EC 2.1.2.10). Catalysed by glycine cleavage system T protein (aminomethyltransferase): gcvT (KPNIH10_21950).
5,10-Methylenetetrahydrofolate <=> Dihydrofolate. dUMP + 5,10-Methylenetetrahydrofolate <=> Dihydrofolate + dTMP (R02101, EC 2.1.1.45). Catalysed by thymidylate synthase: KPNIH10_21420.
Dihydrofolate <=> Tetrahydrofolate. Tetrahydrofolate + NAD+ <=> Dihydrofolate + NADH + H+ (R00936, EC 1.5.1.3). Catalysed by dihydrofolate reductase: folA (KPNIH10_03845); dihydromonapterin reductase / dihydrofolate reductase: KPNIH10_12140; dihydrofolate reductase (trimethoprim resistance protein): KPNIH10_26700.
Dihydrofolate <=> Tetrahydrofolate. Tetrahydrofolate + NADP+ <=> Dihydrofolate + NADPH + H+ (R00939, EC 1.5.1.3). Catalysed by dihydrofolate reductase: folA; dihydromonapterin reductase / dihydrofolate reductase: KPNIH10_12140; dihydrofolate reductase (trimethoprim resistance protein): KPNIH10_26700.
5,10-Methylenetetrahydrofolate => 5-Methyltetrahydrofolate. 5-Methyltetrahydrofolate + NAD+ <=> 5,10-Methylenetetrahydrofolate + NADH + H+ (R07168, EC 1.5.1.54). Catalysed by methylenetetrahydrofolate reductase (NADH): metF (KPNIH10_00470).
5,10-Methenyltetrahydrofolate => Folinic acid. Folinic acid <=> 5,10-Methenyltetrahydrofolate + H2O (R02300, EC 2.1.2.10). Catalysed by glycine cleavage system T protein (aminomethyltransferase): gcvT.
Folinic acid => 5,10-Methenyltetrahydrofolate. ATP + Folinic acid + H+ <=> ADP + Orthophosphate + 5,10-Methenyltetrahydrofolate (R02301, EC 6.3.3.2). Catalysed by 5-formyltetrahydrofolate cyclo-ligase: KPNIH10_21980.
5,10-Methenyltetrahydrofolate => Tetrahydrofolate. 5'-Phosphoribosylglycinamide + 5,10-Methenyltetrahydrofolate + H2O <=> 5'-Phosphoribosyl-N-formylglycinamide + Tetrahydrofolate (R04326, EC 2.1.2.2). Catalysed by phosphoribosylglycinamide formyltransferase 1: purN (KPNIH10_19015).
10-Formyltetrahydrofolate => Tetrahydrofolate. 10-Formyltetrahydrofolate + H2O <=> Formate + Tetrahydrofolate (R00944, EC 3.5.1.10). Catalysed by formyltetrahydrofolate deformylase: KPNIH10_15765.
10-Formyltetrahydrofolate <=> Tetrahydrofolate. 10-Formyltetrahydrofolate + 5'-Phosphoribosylglycinamide <=> Tetrahydrofolate + 5'-Phosphoribosyl-N-formylglycinamide (R04325, EC 2.1.2.2). Catalysed by phosphoribosylglycinamide formyltransferase 1: purN.
10-Formyltetrahydrofolate <=> Tetrahydrofolate. 10-Formyltetrahydrofolate + 1-(5'-Phosphoribosyl)-5-amino-4-imidazolecarboxamide <=> Tetrahydrofolate + 1-(5'-Phosphoribosyl)-5-formamido-4-imidazolecarboxamide (R04560, EC 2.1.2.3). Catalysed by phosphoribosylaminoimidazolecarboxamide formyltransferase / IMP cyclohydrolase: purH (KPNIH10_01220).
L-Homocysteine => L-Methionine. S-Methyl-L-methionine + L-Homocysteine <=> 2 L-Methionine (R11063, EC 2.1.1.10). Catalysed by homocysteine S-methyltransferase: KPNIH10_05255.
Folate => Tetrahydrofolate. Tetrahydrofolate + 2 NAD+ <=> Folate + 2 NADH + 2 H+ (R00937, EC 1.5.1.3). Catalysed by dihydrofolate reductase: folA; dihydrofolate reductase (trimethoprim resistance protein): KPNIH10_26700.
Folate => Tetrahydrofolate. Tetrahydrofolate + 2 NADP+ <=> Folate + 2 NADPH + 2 H+ (R00940, EC 1.5.1.3). Catalysed by dihydrofolate reductase: folA; dihydrofolate reductase (trimethoprim resistance protein): KPNIH10_26700.
Folate <=> Dihydrofolate. Dihydrofolate + NAD+ <=> Folate + NADH + H+ (R02235, EC 1.5.1.3). Catalysed by dihydrofolate reductase: folA; dihydrofolate reductase (trimethoprim resistance protein): KPNIH10_26700.
Folate <=> Dihydrofolate. Dihydrofolate + NADP+ <=> Folate + NADPH + H+ (R02236, EC 1.5.1.3). Catalysed by dihydrofolate reductase: folA; dihydrofolate reductase (trimethoprim resistance protein): KPNIH10_26700.

[Other genes on the map]
KPNIH10_21940: glycine dehydrogenase [K00281; EC 1.4.4.2]
KPNIH10_04225: dihydrolipoamide dehydrogenase [K00382; EC 1.8.1.4]
KPNIH10_05000: dihydrolipoamide dehydrogenase [K00382; EC 1.8.1.4]
KPNIH10_21945: glycine cleavage system protein H [K02437]

[Modules complete in this genome]
Tetrahydrofolate biosynthesis, GTP => THF (M00126)
Methionine degradation (M00035)
Cysteine biosynthesis, homocysteine + serine => cysteine (M00338)
Betaine biosynthesis, choline => betaine (M00555)
Glycine cleavage system (M00621)
